MGYG000311580.gff (ParkinsonLab/ChickenGIT_modeling): D-xylose degradation IV
Organism: an organism or community that the file does not name
3 reactions and 2 genes.

- NAD + Glycolate -> H+ + Glyoxalate + NADH in the cytosol. Glycolate:NAD+ oxidoreductase (EC 1.1.1.29), encoded by MGYG000311580_4_84308_85249. KEGG R00717; MetaNetX MNXR100331.
- NAD + Glycerate <-> H+ + NADH + Hydroxypyruvate in the cytosol. D-Glycerate:NAD+ 2-oxidoreductase (EC 1.1.1.81), encoded by MGYG000311580_4_84308_85249. KEGG R01388; MetaNetX MNXR100325.
- D-Xylonate -> H2O + 2-Dehydro-3-deoxy-D-xylonate in the cytosol. D-Xylonate hydro-lyase (EC 4.2.1.82), encoded by MGYG000311580_23_8070_9722. KEGG R02429; MetaNetX MNXR107501.